Tyrosine metabolism in Porphyromonas cangingivalis
Subsystem of 36874.15 (emmamglass/ProbioticsAndWomensHealth), a genome-scale metabolic model of Porphyromonas cangingivalis. It holds 5 reactions and 2 genes.
The model file names no subsystems; reactions are grouped by the subsystem or pathway that their identifiers have in BiGG, VMH, KEGG or MetaCyc, so a group may be only a fragment of its pathway.
Gene identifiers with a prefix, such as bhf:C3V43_14370, appear to be sequence matches in KEGG and can belong to other species.

- 3-Fumarylpyruvate + H2O → Pyruvate + H+ + Fumarate in the cytosol. 3-Fumarylpyruvate Fumarylhydrolase (EC 3.7.1.-, 3.7.1.20, 3.7.1.5), encoded by bhf:C3V43_14370.
- H2O + L-Tyrosine → Phenol + NH3 + Pyruvate in the cytosol. L-Tyrosine Phenol-Lyase (Deaminating; Pyruvate-Forming) (EC 4.1.99.2), encoded by pcag:NCTC12856_00106.
- O2 + Homogentisate → 4-Maleylacetoacetate + H+ in the cytosol. Homogentisate:oxygen 1,2-oxidoreductase (decyclizing) (EC 1.13.11.5), no gene assigned.
- 4-Maleylacetoacetate ⇌ Fumarylacetoacetate in the cytosol. 4-Maleylacetoacetate cis-trans-isomerase (EC 5.2.1.2), no gene assigned.
- Fumarylacetoacetate + H2O → H+ + Fumarate + Acetoacetate in the cytosol. 4-Fumarylacetoacetate Fumarylhydrolase (EC 3.7.1.2), no gene assigned.

Genes: bhf:C3V43_14370, pcag:NCTC12856_00106